# Cardiolipin Biosynthesis CL(12:0/a-21:0/23:0/a-25:0) (SMP0266977)

Organism: Mus musculus
Category: Metabolite Pathway / Metabolic

## Description
Cardiolipin (CL) is an important component of the inner mitochondrial membrane where it constitutes about 20% of the total lipid composition. It is essential for the optimal function of numerous enzymes that are involved in mitochondrial energy metabolism (Wikipedia). Cardiolipin biosynthesis occurs mainly in the mitochondria, but there also exists an alternative synthesis route for CDP-diacylglycerol that takes place in the endoplasmic reticulum. This second route may supplement this pathway. All membrane-localized enzymes are coloured dark green in the image. First, dihydroxyacetone phosphate (or glycerone phosphate) from glycolysis is used by the cytosolic enzyme glycerol-3-phosphate dehydrogenase [NAD(+)] to synthesize sn-glycerol 3-phosphate. Second, the mitochondrial outer membrane enzyme glycerol-3-phosphate acyltransferase esterifies an acyl-group to the sn-1 position of sn-glycerol 3-phosphate to form 1-acyl-sn-glycerol 3-phosphate (lysophosphatidic acid or LPA). Third, the enzyme 1-acyl-sn-glycerol-3-phosphate acyltransferase converts LPA into phosphatidic acid (PA or 1,2-diacyl-sn-glycerol 3-phosphate) by esterifying an acyl-group to the sn-2 position of the glycerol backbone. PA is then transferred to the inner mitochondrial membrane to continue cardiolipin synthesis. Fourth, magnesium-dependent phosphatidate cytidylyltransferase catalyzes the conversion of PA into CDP-diacylglycerol. Fifth, CDP-diacylglycerol--glycerol-3-phosphate 3-phosphatidyltransferase synthesizes phosphatidylglycerophosphate (PGP). Sixth, phosphatidylglycerophosphatase and protein-tyrosine phosphatase dephosphorylates PGP to form phosphatidylglycerol (PG). Last, cardiolipin synthase catalyzes the synthesis of cardiolipin by transferring a phosphatidyl group from a second CDP-diacylglycerol to PG. It requires a divalent metal cation cofactor.

## References
PMID 3027100, PMID 3755721, PMID 3015943, PMID 1721057, PMID 16682971, PMID 16141072